# Cardiolipin Biosynthesis CL(18:0/22:6(4Z,7Z,10Z,13Z,16Z,19Z)/20:2(11Z,14Z)/22:5(7Z,10Z,13Z,16Z,19Z)) (SMP0213724)

Organism: Homo sapiens
Category: Metabolite Pathway / Metabolic

## Description
Cardiolipin (CL) is an important component of the inner mitochondrial membrane where it constitutes about 20% of the total lipid composition. It is essential for the optimal function of numerous enzymes that are involved in mitochondrial energy metabolism (Wikipedia). Cardiolipin biosynthesis occurs mainly in the mitochondria, but there also exists an alternative synthesis route for CDP-diacylglycerol that takes place in the endoplasmic reticulum. This second route may supplement this pathway. All membrane-localized enzymes are coloured dark green in the image. First, dihydroxyacetone phosphate (or glycerone phosphate) from glycolysis is used by the cytosolic enzyme glycerol-3-phosphate dehydrogenase [NAD(+)] to synthesize sn-glycerol 3-phosphate. Second, the mitochondrial outer membrane enzyme glycerol-3-phosphate acyltransferase esterifies an acyl-group to the sn-1 position of sn-glycerol 3-phosphate to form 1-acyl-sn-glycerol 3-phosphate (lysophosphatidic acid or LPA). Third, the enzyme 1-acyl-sn-glycerol-3-phosphate acyltransferase converts LPA into phosphatidic acid (PA or 1,2-diacyl-sn-glycerol 3-phosphate) by esterifying an acyl-group to the sn-2 position of the glycerol backbone. PA is then transferred to the inner mitochondrial membrane to continue cardiolipin synthesis. Fourth, magnesium-dependent phosphatidate cytidylyltransferase catalyzes the conversion of PA into CDP-diacylglycerol. Fifth, CDP-diacylglycerol--glycerol-3-phosphate 3-phosphatidyltransferase synthesizes phosphatidylglycerophosphate (PGP). Sixth, phosphatidylglycerophosphatase and protein-tyrosine phosphatase dephosphorylates PGP to form phosphatidylglycerol (PG). Last, cardiolipin synthase catalyzes the synthesis of cardiolipin by transferring a phosphatidyl group from a second CDP-diacylglycerol to PG. It requires a divalent metal cation cofactor.

## Reactions among these elements
1. Dihydroxyacetone phosphate + NADH => Glycerol 3-phosphate + NAD; catalysed by Glycerol-3-phosphate dehydrogenase [NAD(+)], cytoplasmic (GPD1)
2. LysoPA(18:0/0:0) + Docosahexaenoyl-CoA => PA(18:0/22:6(4Z,7Z,10Z,13Z,16Z,19Z)) + Coenzyme A; catalysed by 1-Acyl-sn-glycerol-3-phosphate acyltransferase epsilon (AGPAT5)
3. Cytidine triphosphate + PA(18:0/22:6(4Z,7Z,10Z,13Z,16Z,19Z)) => Pyrophosphate + CDP-DG(18:0/22:6(4Z,7Z,10Z,13Z,16Z,19Z)); catalysed by Phosphatidate cytidylyltransferase 2 (CDS2)
4. CDP-DG(18:0/22:6(4Z,7Z,10Z,13Z,16Z,19Z)) + Glycerol 3-phosphate => PGP(18:0/22:6(4Z,7Z,10Z,13Z,16Z,19Z)) + Cytidine monophosphate; catalysed by CDP-diacylglycerol--glycerol-3-phosphate 3-phosphatidyltransferase, mitochondrial (PGS1)

## Proteins
Glycerol-3-phosphate dehydrogenase [NAD(+)], cytoplasmic (GPD1, P21695); 1-Acyl-sn-glycerol-3-phosphate acyltransferase epsilon (AGPAT5, Q9NUQ2); Phosphatidate cytidylyltransferase 2 (CDS2, O95674); CDP-diacylglycerol--glycerol-3-phosphate 3-phosphatidyltransferase, mitochondrial (PGS1, Q32NB8); Phosphatidylglycerophosphatase and protein-tyrosine phosphatase 1 (PTPMT1, Q8WUK0); Cardiolipin synthase (CRLS1, Q9UJA2); Glycerol-3-phosphate acyltransferase

## Genes in the diagram
GPAM

## Metabolites
CDP-DG(18:0/22:6(4Z,7Z,10Z,13Z,16Z,19Z)); Coenzyme A; Cytidine monophosphate; Cytidine triphosphate; Dihydroxyacetone phosphate; Docosahexaenoyl-CoA; Glycerol 3-phosphate; Heptadecanoyl-CoA; Hydrogen Ion; LysoPA(18:0/0:0); NAD; NADH; PA(18:0/22:6(4Z,7Z,10Z,13Z,16Z,19Z)); PG(16:0/16:0); PGP(18:0/22:6(4Z,7Z,10Z,13Z,16Z,19Z)); Phosphate; Pyrophosphate; Water

## References
PMID 16678169, PMID 21173190, PMID 22409430, PMID 16460752, PMID 24549054, PMID 7772607, PMID 14702039, PMID 17974005